# Biosynthesis of amino acids - Leucobacter insecticola
KEGG pathway lins01230
Organism: Leucobacter insecticola (Prokaryotes > Bacteria > Actinomycetota > Leucobacter)
Genes are placed on KEGG's reference pathway by orthology. The organism may not use every step.
Class: Pathway map

This map presents a modular architecture of the biosynthesis pathways of twenty amino acids, which may be viewed as consisting of the core part and its extensions. The core part is the KEGG module for conversion of three-carbon compounds from glyceraldehyde-3P to pyruvate, together with the pathways around serine and glycine. This KEGG module is the most conserved one in the KEGG MODULE database and is found in almost all the completely sequenced genomes. The extensions are the pathways containing the reaction modules RM001, RM033, RM032, and RM002 for biosynthesis of branched-chain amino acids (left) and basic amino acids (bottom), and the pathways for biosynthesis of histidine and aromatic amino acids (top right). It is interesting to note that the so-called essential amino acids that cannot be synthesized in human and other organisms generally appear in these extensions. Furthermore, the bottom extension of basic amino acids appears to be most divergent containing multiple pathways for lysine biosynthesis and multiple gene sets for arginine biosynthesis.

Citrate cycle, first carbon oxidation, oxaloacetate => 2-oxoglutarate (module M00010, complete in this genome):
(1) Oxaloacetate + Acetyl-CoA => Citrate. Citrate + CoA <=> Acetyl-CoA + H2O + Oxaloacetate (R00351, EC 2.3.3.1, 2.3.3.5). Catalysed by citrate synthase: G7067_11365; 2-methylcitrate synthase: G7067_11440.
(2) Citrate => Isocitrate. Citrate <=> cis-Aconitate + H2O (R01325, EC 4.2.1.3). Catalysed by aconitate hydratase: acnA (G7067_09315). Then: Isocitrate <=> cis-Aconitate + H2O (R01900, EC 4.2.1.3). Catalysed by aconitate hydratase: acnA. Alternatively: Citrate <=> Isocitrate (R01324, EC 4.2.1.3). Catalysed by aconitate hydratase: acnA.
(3) Isocitrate => 2-Oxoglutarate. Isocitrate + NADP+ <=> Oxalosuccinate + NADPH + H+ (R01899, EC 1.1.1.42). Catalysed by isocitrate dehydrogenase: G7067_04465. Then: Oxalosuccinate <=> 2-Oxoglutarate + CO2 (R00268, EC 1.1.1.42). Catalysed by isocitrate dehydrogenase: G7067_04465. Alternatively: Isocitrate + NADP+ <=> 2-Oxoglutarate + CO2 + NADPH + H+ (R00267, EC 1.1.1.42). Catalysed by isocitrate dehydrogenase: G7067_04465.

Lysine biosynthesis, succinyl-DAP pathway, aspartate => lysine (module M00016, partly present):
(1) L-Aspartate => 4-Phospho-L-aspartate. Reaction R00480. No gene is listed for this step.
(2) 4-Phospho-L-aspartate => L-Aspartate 4-semialdehyde. L-Aspartate 4-semialdehyde + Orthophosphate + NADP+ <=> 4-Phospho-L-aspartate + NADPH + H+ (R02291, EC 1.2.1.11). Catalysed by aspartate-semialdehyde dehydrogenase: G7067_00730.
(3) L-Aspartate 4-semialdehyde => (2S,4S)-4-Hydroxy-2,3,4,5-tetrahydrodipicolinate. L-Aspartate 4-semialdehyde + Pyruvate <=> (2S,4S)-4-Hydroxy-2,3,4,5-tetrahydrodipicolinate + H2O (R10147, EC 4.3.3.7). Catalysed by 4-hydroxy-tetrahydrodipicolinate synthase: G7067_11730.
(4) (2S,4S)-4-Hydroxy-2,3,4,5-tetrahydrodipicolinate => 2,3,4,5-Tetrahydrodipicolinate. 2,3,4,5-Tetrahydrodipicolinate + NAD+ + H2O <=> (2S,4S)-4-Hydroxy-2,3,4,5-tetrahydrodipicolinate + NADH + H+ (R04198, EC 1.17.1.8). Catalysed by 4-hydroxy-tetrahydrodipicolinate reductase: G7067_11855. Alternatively: 2,3,4,5-Tetrahydrodipicolinate + NADP+ + H2O <=> (2S,4S)-4-Hydroxy-2,3,4,5-tetrahydrodipicolinate + NADPH + H+ (R04199, EC 1.17.1.8). Catalysed by 4-hydroxy-tetrahydrodipicolinate reductase: G7067_11855.
(5) 2,3,4,5-Tetrahydrodipicolinate => N-Succinyl-2-L-amino-6-oxoheptanedioate. Succinyl-CoA + 2,3,4,5-Tetrahydrodipicolinate + H2O <=> CoA + N-Succinyl-2-L-amino-6-oxoheptanedioate (R04365, EC 2.3.1.117). Catalysed by 2,3,4,5-tetrahydropyridine-2,6-dicarboxylate N-succinyltransferase: dapD (G7067_11350).
(6) N-Succinyl-2-L-amino-6-oxoheptanedioate => N-Succinyl-LL-2,6-diaminoheptanedioate. Reaction R04475. No gene is listed for this step.
(7) N-Succinyl-LL-2,6-diaminoheptanedioate => LL-2,6-Diaminoheptanedioate. N-Succinyl-LL-2,6-diaminoheptanedioate + H2O <=> Succinate + LL-2,6-Diaminoheptanedioate (R02734, EC 3.5.1.18). Catalysed by succinyl-diaminopimelate desuccinylase: G7067_11345.
(8) LL-2,6-Diaminoheptanedioate <=> meso-2,6-Diaminoheptanedioate (R02735, EC 5.1.1.7). Catalysed by diaminopimelate epimerase: G7067_11620.
(9) meso-2,6-Diaminoheptanedioate => L-Lysine. meso-2,6-Diaminoheptanedioate <=> L-Lysine + CO2 (R00451, EC 4.1.1.20). Catalysed by diaminopimelate decarboxylase: lysA (G7067_01315), lysA (G7067_12740).

Histidine biosynthesis, PRPP => histidine (module M00026, partly present):
(1) 5-Phospho-alpha-D-ribose 1-diphosphate => 1-(5-Phospho-D-ribosyl)-ATP. Reaction R01071. No gene is listed for this step.
(2) 1-(5-Phospho-D-ribosyl)-ATP => Phosphoribosyl-AMP. 1-(5-Phospho-D-ribosyl)-ATP + H2O <=> Phosphoribosyl-AMP + Diphosphate (R04035, EC 3.6.1.31). Catalysed by phosphoribosyl-ATP pyrophosphohydrolase: G7067_08245.
(3) Phosphoribosyl-AMP => 5-(5-Phospho-D-ribosylaminoformimino)-1-(5-phosphoribosyl)-imidazole-4-carboxamide. Phosphoribosyl-AMP + H2O <=> 5-(5-Phospho-D-ribosylaminoformimino)-1-(5-phosphoribosyl)-imidazole-4-carboxamide (R04037, EC 3.5.4.19). Catalysed by phosphoribosyl-AMP cyclohydrolase: hisI (G7067_08260).
(4) 5-(5-Phospho-D-ribosylaminoformimino)-1-(5-phosphoribosyl)-imidazole-4-carboxamide <=> N-(5'-Phospho-D-1'-ribulosylformimino)-5-amino-1-(5''-phospho-D-ribosyl)-4-imidazolecarboxamide (R04640, EC 5.3.1.16). Catalysed by phosphoribosyl isomerase A: priA (G7067_11575).
(5) N-(5'-Phospho-D-1'-ribulosylformimino)-5-amino-1-(5''-phospho-D-ribosyl)-4-imidazolecarboxamide => D-erythro-1-(Imidazol-4-yl)glycerol 3-phosphate. N-(5'-Phospho-D-1'-ribulosylformimino)-5-amino-1-(5''-phospho-D-ribosyl)-4-imidazolecarboxamide + L-Glutamine <=> D-erythro-1-(Imidazol-4-yl)glycerol 3-phosphate + 1-(5'-Phosphoribosyl)-5-amino-4-imidazolecarboxamide + L-Glutamate (R04558, EC 4.3.2.10). Catalysed by imidazole glycerol-phosphate synthase subunit HisH: hisH (G7067_11580).
(6) D-erythro-1-(Imidazol-4-yl)glycerol 3-phosphate => 3-(Imidazol-4-yl)-2-oxopropyl phosphate. D-erythro-1-(Imidazol-4-yl)glycerol 3-phosphate <=> 3-(Imidazol-4-yl)-2-oxopropyl phosphate + H2O (R03457, EC 4.2.1.19). Catalysed by imidazoleglycerol-phosphate dehydratase: hisB (G7067_11585).
(7) 3-(Imidazol-4-yl)-2-oxopropyl phosphate => L-Histidinol phosphate. L-Histidinol phosphate + 2-Oxoglutarate <=> 3-(Imidazol-4-yl)-2-oxopropyl phosphate + L-Glutamate (R03243, EC 2.6.1.9). Catalysed by histidinol-phosphate aminotransferase: hisC (G7067_02110), G7067_06585, G7067_11590.
(8) L-Histidinol phosphate => L-Histidinol. L-Histidinol phosphate + H2O <=> L-Histidinol + Orthophosphate (R03013, EC 3.1.3.15). Catalysed by histidinol-phosphatase: G7067_11980.
(9) L-Histidinol => L-Histidinal. Reaction R03012. No gene is listed for this step.
(10) L-Histidinal => L-Histidine. Reaction R01163. No gene is listed for this step.

Valine/isoleucine biosynthesis, pyruvate => valine / 2-oxobutanoate => isoleucine (module M00019, partly present):
(1) Pyruvate => (S)-2-Acetolactate. (S)-2-Acetolactate + CO2 <=> 2 Pyruvate (R00226, EC 2.2.1.6). Catalysed by acetolactate synthase I/II/III large subunit: G7067_11905; acetolactate synthase I/III small subunit: ilvN (G7067_11900).
(2) (S)-2-Acetolactate => 3-Hydroxy-3-methyl-2-oxobutanoic acid. Reaction R05071. No gene is listed for this step.
(3) 3-Hydroxy-3-methyl-2-oxobutanoic acid => (R)-2,3-Dihydroxy-3-methylbutanoate. Reaction R04440. No gene is listed for this step.
(4) (R)-2,3-Dihydroxy-3-methylbutanoate => 3-Methyl-2-oxobutanoic acid. (R)-2,3-Dihydroxy-3-methylbutanoate <=> 3-Methyl-2-oxobutanoic acid + H2O (R04441, EC 4.2.1.9). Catalysed by dihydroxy-acid dehydratase: ilvD (G7067_11910).
(5) 3-Methyl-2-oxobutanoic acid <=> L-Valine. L-Valine + 2-Oxoglutarate <=> 3-Methyl-2-oxobutanoic acid + L-Glutamate (R01214, EC 2.6.1.42). Catalysed by branched-chain amino acid aminotransferase: G7067_07805.
(6) New starting compound: 2-Oxobutanoate => (S)-2-Aceto-2-hydroxybutanoate. Pyruvate + 2-Oxobutanoate <=> (S)-2-Aceto-2-hydroxybutanoate + CO2 (R08648, EC 2.2.1.6). Catalysed by acetolactate synthase I/II/III large subunit: G7067_11905; acetolactate synthase I/III small subunit: ilvN.
(7) (S)-2-Aceto-2-hydroxybutanoate => (R)-3-Hydroxy-3-methyl-2-oxopentanoate. Reaction R05069. No gene is listed for this step.
(8) (R)-3-Hydroxy-3-methyl-2-oxopentanoate => (R)-2,3-Dihydroxy-3-methylpentanoate. Reaction R05068. No gene is listed for this step.
(9) (R)-2,3-Dihydroxy-3-methylpentanoate => (S)-3-Methyl-2-oxopentanoic acid. (R)-2,3-Dihydroxy-3-methylpentanoate <=> (S)-3-Methyl-2-oxopentanoic acid + H2O (R05070, EC 4.2.1.9). Catalysed by dihydroxy-acid dehydratase: ilvD.
(10) (S)-3-Methyl-2-oxopentanoic acid <=> L-Isoleucine. L-Isoleucine + 2-Oxoglutarate <=> (S)-3-Methyl-2-oxopentanoic acid + L-Glutamate (R02199, EC 2.6.1.42). Catalysed by branched-chain amino acid aminotransferase: G7067_07805.

Methionine biosynthesis, aspartate => homoserine => methionine (module M00017, partly present):
(1) L-Aspartate => 4-Phospho-L-aspartate. Reaction R00480. No gene is listed for this step.
(2) 4-Phospho-L-aspartate => L-Aspartate 4-semialdehyde. Reaction R02291 (G7067_00730), as in step 2 of module M00016.
(3) L-Aspartate 4-semialdehyde => L-Homoserine. L-Homoserine + NAD+ <=> L-Aspartate 4-semialdehyde + NADH + H+ (R01773, EC 1.1.1.3). Catalysed by homoserine dehydrogenase: G7067_12735. Alternatively: L-Homoserine + NADP+ <=> L-Aspartate 4-semialdehyde + NADPH + H+ (R01775, EC 1.1.1.3). Catalysed by homoserine dehydrogenase: G7067_12735.
(4) L-Homoserine => O-Succinyl-L-homoserine. Succinyl-CoA + L-Homoserine <=> CoA + O-Succinyl-L-homoserine (R01777, EC 2.3.1.46). Catalysed by homoserine O-acetyltransferase/O-succinyltransferase: G7067_06550.
(5) O-Succinyl-L-homoserine => L-Cystathionine. Reaction R03260. No gene is listed for this step.
(6) From the product of step 3: L-Homoserine => O-Phospho-L-homoserine. ATP + L-Homoserine <=> ADP + O-Phospho-L-homoserine (R01771, EC 2.7.1.39). Catalysed by homoserine kinase: G7067_12730.
(7) O-Phospho-L-homoserine => L-Cystathionine. Reaction R13363. No gene is listed for this step.
(8) L-Cystathionine => L-Homocysteine. L-Cystathionine + H2O <=> L-Homocysteine + Ammonia + Pyruvate (R01286, EC 4.4.1.13). Catalysed by cysteine-S-conjugate beta-lyase: G7067_13530.
(9) L-Homocysteine => L-Methionine. Reaction R00946 or R04405. No gene is listed for this step.

Glycolysis, core module involving three-carbon compounds (module M00002, partly present):
(1) Glycerone phosphate <=> D-Glyceraldehyde 3-phosphate. D-Glyceraldehyde 3-phosphate <=> Glycerone phosphate (R01015, EC 5.3.1.1). Catalysed by triosephosphate isomerase (TIM): G7067_08925.
(2) D-Glyceraldehyde 3-phosphate <=> 3-Phospho-D-glyceroyl phosphate. D-Glyceraldehyde 3-phosphate + Orthophosphate + NAD+ <=> 3-Phospho-D-glyceroyl phosphate + NADH + H+ (R01061, EC 1.2.1.12). Catalysed by glyceraldehyde 3-phosphate dehydrogenase (phosphorylating): G7067_09475, gap (G7067_11990).
(3) 3-Phospho-D-glyceroyl phosphate <=> 3-Phospho-D-glycerate. ATP + 3-Phospho-D-glycerate <=> ADP + 3-Phospho-D-glyceroyl phosphate (R01512, EC 2.7.2.3). Catalysed by phosphoglycerate kinase: G7067_08930.
(4) 3-Phospho-D-glycerate <=> 2-Phospho-D-glycerate. Reaction R01518. No gene is listed for this step.
(5) 2-Phospho-D-glycerate <=> Phosphoenolpyruvate. Reaction R00658. No gene is listed for this step.
(6) Phosphoenolpyruvate => Pyruvate. ATP + Pyruvate <=> ADP + Phosphoenolpyruvate (R00200, EC 2.7.1.40). Catalysed by pyruvate kinase: pyk (G7067_08305).

Pentose phosphate pathway, non-oxidative phase, fructose-6P => ribose-5P (module M00007, partly present):
(1) D-Fructose 6-phosphate + D-Glyceraldehyde 3-phosphate <=> D-Erythrose 4-phosphate + D-Xylulose 5-phosphate (R01067, EC 2.2.1.1). Catalysed by transketolase: G7067_08895.
(2) D-Erythrose 4-phosphate + D-Fructose 6-phosphate <=> Sedoheptulose 7-phosphate + D-Glyceraldehyde 3-phosphate. Reaction R08575. No gene is listed for this step.
(3) Sedoheptulose 7-phosphate + D-Glyceraldehyde 3-phosphate <=> D-Ribose 5-phosphate + D-Xylulose 5-phosphate (R01641, EC 2.2.1.1). Catalysed by transketolase: G7067_08895.
(4) D-Xylulose 5-phosphate <=> D-Ribulose 5-phosphate. D-Ribulose 5-phosphate <=> D-Xylulose 5-phosphate (R01529, EC 5.1.3.1). Catalysed by ribulose-phosphate 3-epimerase: rpe (G7067_08240).
(5) D-Ribulose 5-phosphate <=> D-Ribose 5-phosphate. D-Ribose 5-phosphate <=> D-Ribulose 5-phosphate (R01056, EC 5.3.1.6). Catalysed by ribose 5-phosphate isomerase B: G7067_10520.

Tyrosine biosynthesis, chorismate => HPP => tyrosine (module M00025, partly present):
(1) Chorismate <=> Prephenate (R01715, EC 5.4.99.5). Catalysed by chorismate mutase: G7067_03600.
(2) Prephenate => 3-(4-Hydroxyphenyl)pyruvate. Prephenate + NAD+ <=> 3-(4-Hydroxyphenyl)pyruvate + CO2 + NADH + H+ (R01728, EC 1.3.1.12). Catalysed by prephenate dehydrogenase: G7067_05555.
(3) 3-(4-Hydroxyphenyl)pyruvate => L-Tyrosine. L-Tyrosine + 2-Oxoglutarate <=> 3-(4-Hydroxyphenyl)pyruvate + L-Glutamate (R00734, EC 2.6.1.1, 2.6.1.9). Catalysed by aspartate aminotransferase: G7067_00925; histidinol-phosphate aminotransferase: hisC, G7067_06585, G7067_11590.

Urea cycle (module M00029, partly present):
(1) Ammonia => Carbamoyl phosphate. Reaction R00149. No gene is listed for this step.
(2) Carbamoyl phosphate + L-Ornithine => L-Citrulline. Carbamoyl phosphate + L-Ornithine <=> Orthophosphate + L-Citrulline (R01398, EC 2.1.3.3). Catalysed by ornithine carbamoyltransferase: argF (G7067_05300).
(3) L-Citrulline + L-Aspartate => N-(L-Arginino)succinate. Reaction R01954. No gene is listed for this step.
(4) N-(L-Arginino)succinate => L-Arginine + Fumarate. N-(L-Arginino)succinate <=> Fumarate + L-Arginine (R01086, EC 4.3.2.1). Catalysed by argininosuccinate lyase: argH (G7067_05305).
(5) L-Arginine => L-Ornithine + Urea. L-Arginine + H2O <=> L-Ornithine + Urea (R00551, EC 3.5.3.1). Catalysed by arginase: G7067_11210.

Cysteine biosynthesis, methionine => cysteine (module M00609, partly present):
(1) L-Methionine => S-Adenosyl-L-methionine. Orthophosphate + Diphosphate + S-Adenosyl-L-methionine <=> ATP + L-Methionine + H2O (R00177, EC 2.5.1.6). Catalysed by S-adenosylmethionine synthetase: G7067_08195.
(2) S-Adenosyl-L-methionine => S-Adenosyl-L-homocysteine. Reaction R10404. No gene is listed for this step.
(3) S-Adenosyl-L-homocysteine => S-Ribosyl-L-homocysteine. S-Adenosyl-L-homocysteine + H2O <=> S-Ribosyl-L-homocysteine + Adenine (R00194, EC 3.2.2.9). Catalysed by adenosylhomocysteine nucleosidase: G7067_05160.
(4) S-Ribosyl-L-homocysteine => L-Homocysteine. S-Ribosyl-L-homocysteine <=> (S)-4,5-Dihydroxypentane-2,3-dione + L-Homocysteine (R01291, EC 4.4.1.21). Catalysed by S-ribosylhomocysteine lyase: G7067_05145.
(5) L-Homocysteine => L-Cystathionine. Reaction R10305. No gene is listed for this step.
(6) L-Cystathionine => L-Cysteine. Reaction R01001. No gene is listed for this step.

Serine biosynthesis, glycerate-3P => serine (module M00020, partly present):
(1) 3-Phospho-D-glycerate <=> 3-Phosphonooxypyruvate. 3-Phospho-D-glycerate + NAD+ <=> 3-Phosphonooxypyruvate + NADH + H+ (R01513, EC 1.1.1.95). Catalysed by D-3-phosphoglycerate dehydrogenase / 2-oxoglutarate reductase: G7067_11875.
(2) 3-Phosphonooxypyruvate <=> O-Phospho-L-serine. O-Phospho-L-serine + 2-Oxoglutarate <=> 3-Phosphonooxypyruvate + L-Glutamate (R04173, EC 2.6.1.52). Catalysed by phosphoserine aminotransferase: G7067_00460.
(3) O-Phospho-L-serine => L-Serine. Reaction R00582. No gene is listed for this step.

Formaldehyde assimilation, ribulose monophosphate pathway (module M00345, partly present):
(1) D-Ribulose 5-phosphate + Formaldehyde <=> D-arabino-Hex-3-ulose 6-phosphate. Reaction R05338. No gene is listed for this step.
(2) D-arabino-Hex-3-ulose 6-phosphate <=> D-Fructose 6-phosphate. Reaction R05339. No gene is listed for this step.
(3) D-Fructose 6-phosphate <=> D-Fructose 1,6-bisphosphate. ATP + D-Fructose 6-phosphate <=> ADP + D-Fructose 1,6-bisphosphate (R00756, EC 2.7.1.11). Catalysed by ATP-dependent phosphofructokinase / diphosphate-dependent phosphofructokinase: G7067_05055.
(4) D-Fructose 1,6-bisphosphate <=> D-Glyceraldehyde 3-phosphate. D-Fructose 1,6-bisphosphate <=> Glycerone phosphate + D-Glyceraldehyde 3-phosphate (R01068, EC 4.1.2.13). Catalysed by fructose-bisphosphate aldolase, class II: fbaA (G7067_13415).

Proline biosynthesis, glutamate => proline (module M00015, partly present):
(1) L-Glutamate => L-Glutamyl 5-phosphate. ATP + L-Glutamate <=> ADP + L-Glutamyl 5-phosphate (R00239, EC 2.7.2.11). Catalysed by glutamate 5-kinase: proB (G7067_08380).
(2) L-Glutamyl 5-phosphate => L-Glutamate 5-semialdehyde. Reaction R03313. No gene is listed for this step.
(3) L-Glutamate 5-semialdehyde => (S)-1-Pyrroline-5-carboxylate. L-Glutamate 5-semialdehyde <=> (S)-1-Pyrroline-5-carboxylate + H2O (R03314). Non-enzymatic.
(4) (S)-1-Pyrroline-5-carboxylate => L-Proline. L-Proline + NADP+ <=> (S)-1-Pyrroline-5-carboxylate + NADPH + H+ (R01251, EC 1.5.1.2). Catalysed by pyrroline-5-carboxylate reductase: G7067_01500.

Further reactions:
  L-Glutamate => N-Acetyl-L-glutamate. Acetyl-CoA + L-Glutamate <=> CoA + N-Acetyl-L-glutamate (R00259, EC 2.3.1.1). Catalysed by amino-acid N-acetyltransferase: G7067_13565.
  N-Acetyl-L-glutamate 5-phosphate => N-Acetyl-L-glutamate 5-semialdehyde. N-Acetyl-L-glutamate 5-semialdehyde + Orthophosphate + NADP+ <=> N-Acetyl-L-glutamate 5-phosphate + NADPH + H+ (R03443, EC 1.2.1.38). Catalysed by N-acetyl-gamma-glutamyl-phosphate reductase: G7067_11405.
  Phosphoenolpyruvate + D-Erythrose 4-phosphate => 2-Dehydro-3-deoxy-D-arabino-heptonate 7-phosphate. Phosphoenolpyruvate + D-Erythrose 4-phosphate + H2O <=> 2-Dehydro-3-deoxy-D-arabino-heptonate 7-phosphate + Orthophosphate (R01826, EC 2.5.1.54). Catalysed by 3-deoxy-7-phosphoheptulonate synthase: G7067_08005.
  2-Dehydro-3-deoxy-D-arabino-heptonate 7-phosphate => 3-Dehydroquinate. 2-Dehydro-3-deoxy-D-arabino-heptonate 7-phosphate <=> 3-Dehydroquinate + Orthophosphate (R03083, EC 4.2.3.4). Catalysed by 3-dehydroquinate synthase: G7067_09700.
  3-Dehydroquinate => 3-Dehydroshikimate. 3-Dehydroquinate <=> 3-Dehydroshikimate + H2O (R03084, EC 4.2.1.10). Catalysed by 3-dehydroquinate dehydratase II: aroQ (G7067_12815).
  Shikimate => Shikimate 3-phosphate. ATP + Shikimate <=> ADP + Shikimate 3-phosphate (R02412, EC 2.7.1.71). Catalysed by shikimate kinase: G7067_09705.
  N-(5-Phospho-D-ribosyl)anthranilate <=> 1-(2-Carboxyphenylamino)-1-deoxy-D-ribulose 5-phosphate (R03509, EC 5.3.1.24). Catalysed by phosphoribosylanthranilate isomerase: G7067_08765; phosphoribosyl isomerase A: priA.
  1-(2-Carboxyphenylamino)-1-deoxy-D-ribulose 5-phosphate => Indoleglycerol phosphate. 1-(2-Carboxyphenylamino)-1-deoxy-D-ribulose 5-phosphate <=> Indoleglycerol phosphate + CO2 + H2O (R03508, EC 4.1.1.48). Catalysed by indole-3-glycerol phosphate synthase: trpC (G7067_08280).
  Indoleglycerol phosphate => L-Tryptophan. L-Serine + Indoleglycerol phosphate <=> L-Tryptophan + D-Glyceraldehyde 3-phosphate + H2O (R02722, EC 4.2.1.20). Catalysed by tryptophan synthase beta chain: trpB (G7067_08205).
  O-Phospho-L-homoserine => L-Threonine. O-Phospho-L-homoserine + H2O <=> L-Threonine + Orthophosphate (R01466, EC 4.2.3.1). Catalysed by threonine synthase: G7067_07720.
  (R)-2-Methylmalate => 2-Methylmaleate. (R)-2-Methylmalate <=> 2-Methylmaleate + H2O (R03896, EC 4.2.1.35). Catalysed by 3-isopropylmalate/(R)-2-methylmalate dehydratase large subunit: leuC (G7067_10305).
  2-Methylmaleate => D-erythro-3-Methylmalate. 2-Methylmaleate + H2O <=> D-erythro-3-Methylmalate (R03898, EC 4.2.1.35). Catalysed by 3-isopropylmalate/(R)-2-methylmalate dehydratase large subunit: leuC.
  D-erythro-3-Methylmalate => 2-Oxobutanoate. 2-Oxobutanoate + CO2 + NADH + H+ <=> D-erythro-3-Methylmalate + NAD+ (R00994, EC 1.1.1.85). Catalysed by 3-isopropylmalate dehydrogenase: G7067_07800.
  Phenylpyruvate => L-Phenylalanine. L-Phenylalanine + 2-Oxoglutarate <=> Phenylpyruvate + L-Glutamate (R00694, EC 2.6.1.1, 2.6.1.9). Catalysed by aspartate aminotransferase: G7067_00925; histidinol-phosphate aminotransferase: hisC, G7067_06585, G7067_11590.
  L-Serine => O-Acetyl-L-serine. L-Serine + Acetyl-CoA <=> O-Acetyl-L-serine + CoA (R00586, EC 2.3.1.30). Catalysed by serine O-acetyltransferase: cysE (G7067_12710).
  D-Ribose 5-phosphate => 5-Phospho-alpha-D-ribose 1-diphosphate. ATP + D-Ribose 5-phosphate <=> AMP + 5-Phospho-alpha-D-ribose 1-diphosphate (R01049, EC 2.7.6.1). Catalysed by ribose-phosphate pyrophosphokinase: G7067_12405.
  Pyruvate => Oxaloacetate. ATP + Pyruvate + HCO3- <=> ADP + Orthophosphate + Oxaloacetate (R00344, EC 6.4.1.1). Catalysed by pyruvate carboxylase: G7067_07980.
  3-Methyl-2-oxobutanoic acid => alpha-Isopropylmalate. alpha-Isopropylmalate + CoA <=> Acetyl-CoA + 3-Methyl-2-oxobutanoic acid + H2O (R01213, EC 2.3.3.13). Catalysed by 2-isopropylmalate synthase: leuA (G7067_09800).
  alpha-Isopropylmalate => (2R,3S)-3-Isopropylmalate. (2R,3S)-3-Isopropylmalate <=> alpha-Isopropylmalate (R10170, EC 4.2.1.33). Catalysed by 3-isopropylmalate/(R)-2-methylmalate dehydratase large subunit: leuC.
  (2R,3S)-3-Isopropylmalate => 4-Methyl-2-oxopentanoate. (2R,3S)-3-Isopropylmalate + NAD+ <=> 4-Methyl-2-oxopentanoate + CO2 + NADH + H+ (R10052, EC 1.1.1.85). Catalysed by 3-isopropylmalate dehydrogenase: G7067_07800.
  L-Aspartate <=> Oxaloacetate. L-Aspartate + 2-Oxoglutarate <=> Oxaloacetate + L-Glutamate (R00355, EC 2.6.1.1). Catalysed by aspartate aminotransferase: G7067_00925.
  L-Aspartate => L-Asparagine. ATP + L-Aspartate + L-Glutamine + H2O <=> AMP + Diphosphate + L-Asparagine + L-Glutamate (R00578, EC 6.3.5.4). Catalysed by asparagine synthase (glutamine-hydrolysing): G7067_05700.
  L-Glutamate => L-Glutamine. ATP + L-Glutamate + Ammonia <=> ADP + Orthophosphate + L-Glutamine (R00253, EC 6.3.1.2). Catalysed by glutamine synthetase: glnA (G7067_09415), G7067_12870.
  L-Glutamine => L-Glutamate. 2 L-Glutamate + NADP+ <=> L-Glutamine + 2-Oxoglutarate + NADPH + H+ (R00114, EC 1.4.1.13). Catalysed by glutamate synthase (NADPH) small chain: G7067_08650.
  L-Threonine <=> Glycine. L-Threonine <=> Glycine + Acetaldehyde (R00751, EC 4.1.2.48). Catalysed by threonine aldolase: G7067_03520.
  Glycine <=> L-Serine. 5,10-Methylenetetrahydrofolate + Glycine + H2O <=> Tetrahydrofolate + L-Serine (R00945, EC 2.1.2.1). Catalysed by glycine hydroxymethyltransferase: G7067_04335.
  L-Serine => Pyruvate. L-Serine <=> Pyruvate + Ammonia (R00220, EC 4.3.1.17). Catalysed by L-serine dehydratase: G7067_12845.
  2-Oxoglutarate <=> L-Glutamate. L-Alanine + 2-Oxoglutarate <=> Pyruvate + L-Glutamate (R00258, EC 2.6.1.2). Catalysed by alanine-synthesizing transaminase: G7067_01920.
  (S)-1-Pyrroline-5-carboxylate => L-Proline. L-Proline + NAD+ <=> (S)-1-Pyrroline-5-carboxylate + NADH + H+ (R01248, EC 1.5.1.2). Catalysed by pyrroline-5-carboxylate reductase: G7067_01500.
  L-Leucine <=> 4-Methyl-2-oxopentanoate. L-Leucine + 2-Oxoglutarate <=> 4-Methyl-2-oxopentanoate + L-Glutamate (R01090, EC 2.6.1.42). Catalysed by branched-chain amino acid aminotransferase: G7067_07805.

Modules complete in this genome:
  Citrate cycle, first carbon oxidation, oxaloacetate => 2-oxoglutarate (M00010)
  PRPP biosynthesis, ribose-5P => PRPP (M00005)
